One subsystem of IAI1 (AuReMe/MeneVal), a genome-scale metabolic model of an organism or community that the file does not name: 3 reactions and 7 genes.

1. aspartate-semialdehyde dehydrogenase, NAD(P)-binding
   NADP+ + L-aspartate 4-semialdehyde + phosphate <=> L-aspartyl-4-phosphate + NADPH + H+  (cytosol)
   Genes: (ECIAI1_2396) or (ECIAI1_3579)

2. fused aspartokinase I; homoserine dehydrogenase I
   L-aspartate + ATP => L-aspartyl-4-phosphate + ADP  (cytosol)
   Genes: (ECIAI1_4149) or (ECIAI1_0002) or (ECIAI1_4249) or (ECIAI1_2509)

3. L-aspartate semialdehyde sulfurtransferase
   ethylene glycol + NAD+ <=> glycolaldehyde + NADH + H+  (cytosol)
   Genes: ECIAI1_2909

Subsystem: L-methionine biosynthesis IV